Reactions with no subsystem in an organism or community that the file does not name (part 388 of 494)
Subsystem of ME_matrix_GlcAer_WT (opencobra/cobratoolbox), a genome-scale metabolic model of an organism or community that the file does not name. It holds 61636 reactions.

- b4090_mRNA_2_degr + 449 H2O -> Orn_dim_inact + 107 AMP C10H12N5O7P + ATP C10H12N5O13P3 + 88 CMP C9H12N3O8P + degradosome_inact + 138 GMP C10H12N5O8P + 449 H+ + 116 UMP C9H11N2O9P. b4090_mRNA_degr2, no gene assigned.
- Orn_dim + 189 ATP C10H12N5O13P3 + b4092_mRNA_2 + degradosome + 189 H2O + 0.444198 b4092_min_slack + 417.024 b4092_max_slack <-> 189 ADP C10H12N5O10P2 + b4092_mRNA_2_degr + 189 H+ + 189 Phosphate. b4092_mRNA_degr1, no gene assigned.
- b4092_mRNA_2_degr + 758 H2O -> Orn_dim_inact + 143 AMP C10H12N5O7P + 214 CMP C9H12N3O8P + degradosome_inact + 236 GMP C10H12N5O8P + 758 H+ + 166 UMP C9H11N2O9P. b4092_mRNA_degr2, no gene assigned.
- Orn_dim + 105 ATP C10H12N5O13P3 + b4093_mRNA_2 + degradosome + 105 H2O + 0.77429 b4093_min_slack + 390.546 b4093_max_slack <-> 105 ADP C10H12N5O10P2 + b4093_mRNA_2_degr + 105 H+ + 105 Phosphate. b4093_mRNA_degr1, no gene assigned.
- b4093_mRNA_2_degr + 420 H2O -> Orn_dim_inact + 91 AMP C10H12N5O7P + 120 CMP C9H12N3O8P + degradosome_inact + 125 GMP C10H12N5O8P + 420 H+ + 85 UMP C9H11N2O9P. b4093_mRNA_degr2, no gene assigned.
- Orn_dim + 139 ATP C10H12N5O13P3 + b4094_mRNA_2 + degradosome + 139 H2O + 0.603919 b4094_min_slack + 489.837 b4094_max_slack <-> 139 ADP C10H12N5O10P2 + b4094_mRNA_2_degr + 139 H+ + 139 Phosphate. b4094_mRNA_degr1, no gene assigned.
- b4094_mRNA_2_degr + 556 H2O -> Orn_dim_inact + 114 AMP C10H12N5O7P + 170 CMP C9H12N3O8P + degradosome_inact + 166 GMP C10H12N5O8P + 556 H+ + 107 UMP C9H11N2O9P. b4094_mRNA_degr2, no gene assigned.
- Orn_dim + 283 ATP C10H12N5O13P3 + b4095_mRNA_2 + degradosome + 283 H2O + 0.296653 b4095_min_slack + 781.092 b4095_max_slack <-> 283 ADP C10H12N5O10P2 + b4095_mRNA_2_degr + 283 H+ + 283 Phosphate. b4095_mRNA_degr1, no gene assigned.
- b4095_mRNA_2_degr + 1132 H2O -> Orn_dim_inact + 241 AMP C10H12N5O7P + 344 CMP C9H12N3O8P + degradosome_inact + 352 GMP C10H12N5O8P + 1132 H+ + 196 UMP C9H11N2O9P. b4095_mRNA_degr2, no gene assigned.
- Orn_dim + 170 ATP C10H12N5O13P3 + b4096_mRNA_2 + degradosome + 170 H2O + 0.495001 b4096_min_slack + 1112.06 b4096_max_slack <-> 170 ADP C10H12N5O10P2 + b4096_mRNA_2_degr + 170 H+ + 170 Phosphate. b4096_mRNA_degr1, no gene assigned.
- b4096_mRNA_2_degr + 680 H2O -> Orn_dim_inact + 147 AMP C10H12N5O7P + 229 CMP C9H12N3O8P + degradosome_inact + 181 GMP C10H12N5O8P + 680 H+ + 124 UMP C9H11N2O9P. b4096_mRNA_degr2, no gene assigned.
- Orn_dim + 188 ATP C10H12N5O13P3 + b4097_mRNA_2 + degradosome + 188 H2O + 0.444198 b4097_min_slack + 476.599 b4097_max_slack <-> 188 ADP C10H12N5O10P2 + b4097_mRNA_2_degr + 188 H+ + 188 Phosphate. b4097_mRNA_degr1, no gene assigned.
- b4097_mRNA_2_degr + 754 H2O -> Orn_dim_inact + 136 AMP C10H12N5O7P + 214 CMP C9H12N3O8P + degradosome_inact + 251 GMP C10H12N5O8P + 754 H+ + 154 UMP C9H11N2O9P. b4097_mRNA_degr2, no gene assigned.
- Orn_dim + 209 ATP C10H12N5O13P3 + b4098_mRNA_2 + degradosome + 209 H2O + 0.398572 b4098_min_slack + 344.21 b4098_max_slack <-> 209 ADP C10H12N5O10P2 + b4098_mRNA_2_degr + 209 H+ + 209 Phosphate. b4098_mRNA_degr1, no gene assigned.
- b4098_mRNA_2_degr + 837 H2O -> Orn_dim_inact + 194 AMP C10H12N5O7P + 251 CMP C9H12N3O8P + degradosome_inact + 239 GMP C10H12N5O8P + 837 H+ + 154 UMP C9H11N2O9P. b4098_mRNA_degr2, no gene assigned.
- Orn_dim + 266 ATP C10H12N5O13P3 + b4099_mRNA_2 + degradosome + 266 H2O + 0.316689 b4099_min_slack + 344.21 b4099_max_slack <-> 266 ADP C10H12N5O10P2 + b4099_mRNA_2_degr + 266 H+ + 266 Phosphate. b4099_mRNA_degr1, no gene assigned.
- b4099_mRNA_2_degr + 1063 H2O -> Orn_dim_inact + 216 AMP C10H12N5O7P + 338 CMP C9H12N3O8P + degradosome_inact + 329 GMP C10H12N5O8P + 1063 H+ + 181 UMP C9H11N2O9P. b4099_mRNA_degr2, no gene assigned.
- Orn_dim + 145 ATP C10H12N5O13P3 + b4100_mRNA_2 + degradosome + 145 H2O + 0.576093 b4100_min_slack + 344.21 b4100_max_slack <-> 145 ADP C10H12N5O10P2 + b4100_mRNA_2_degr + 145 H+ + 145 Phosphate. b4100_mRNA_degr1, no gene assigned.
- b4100_mRNA_2_degr + 580 H2O -> Orn_dim_inact + 110 AMP C10H12N5O7P + 189 CMP C9H12N3O8P + degradosome_inact + 166 GMP C10H12N5O8P + 580 H+ + 116 UMP C9H11N2O9P. b4100_mRNA_degr2, no gene assigned.
- Orn_dim + 113 ATP C10H12N5O13P3 + b4101_mRNA_2 + degradosome + 113 H2O + 0.743592 b4101_min_slack + 377.307 b4101_max_slack <-> 113 ADP C10H12N5O10P2 + b4101_mRNA_2_degr + 113 H+ + 113 Phosphate. b4101_mRNA_degr1, no gene assigned.
- b4101_mRNA_2_degr + 452 H2O -> Orn_dim_inact + 94 AMP C10H12N5O7P + 149 CMP C9H12N3O8P + degradosome_inact + 135 GMP C10H12N5O8P + 452 H+ + 75 UMP C9H11N2O9P. b4101_mRNA_degr2, no gene assigned.
- Orn_dim + 181 ATP C10H12N5O13P3 + b4102_mRNA_2 + degradosome + 181 H2O + 0.464361 b4102_min_slack + 403.785 b4102_max_slack <-> 181 ADP C10H12N5O10P2 + b4102_mRNA_2_degr + 181 H+ + 181 Phosphate. b4102_mRNA_degr1, no gene assigned.
- b4102_mRNA_2_degr + 725 H2O -> Orn_dim_inact + 148 AMP C10H12N5O7P + 247 CMP C9H12N3O8P + degradosome_inact + 202 GMP C10H12N5O8P + 725 H+ + 129 UMP C9H11N2O9P. b4102_mRNA_degr2, no gene assigned.
- Orn_dim + 155 ATP C10H12N5O13P3 + b4104_mRNA_2 + degradosome + 155 H2O + 0.54275 b4104_min_slack + 344.21 b4104_max_slack <-> 155 ADP C10H12N5O10P2 + b4104_mRNA_2_degr + 155 H+ + 155 Phosphate. b4104_mRNA_degr1, no gene assigned.
- b4104_mRNA_2_degr + 620 H2O -> Orn_dim_inact + 102 AMP C10H12N5O7P + 208 CMP C9H12N3O8P + degradosome_inact + 186 GMP C10H12N5O8P + 620 H+ + 125 UMP C9H11N2O9P. b4104_mRNA_degr2, no gene assigned.
- Orn_dim + 254 ATP C10H12N5O13P3 + b4105_mRNA_2 + degradosome + 254 H2O + 0.331621 b4105_min_slack + 529.554 b4105_max_slack <-> 254 ADP C10H12N5O10P2 + b4105_mRNA_2_degr + 254 H+ + 254 Phosphate. b4105_mRNA_degr1, no gene assigned.
- b4105_mRNA_2_degr + 1016 H2O -> Orn_dim_inact + 271 AMP C10H12N5O7P + 285 CMP C9H12N3O8P + degradosome_inact + 279 GMP C10H12N5O8P + 1016 H+ + 182 UMP C9H11N2O9P. b4105_mRNA_degr2, no gene assigned.
- Orn_dim + 197 ATP C10H12N5O13P3 + b4106_mRNA_2 + degradosome + 197 H2O + 0.42733 b4106_min_slack + 344.21 b4106_max_slack <-> 197 ADP C10H12N5O10P2 + b4106_mRNA_2_degr + 197 H+ + 197 Phosphate. b4106_mRNA_degr1, no gene assigned.
- b4106_mRNA_2_degr + 788 H2O -> Orn_dim_inact + 169 AMP C10H12N5O7P + ATP C10H12N5O13P3 + 245 CMP C9H12N3O8P + degradosome_inact + 217 GMP C10H12N5O8P + 788 H+ + 157 UMP C9H11N2O9P. b4106_mRNA_degr2, no gene assigned.
- Orn_dim + 375 ATP C10H12N5O13P3 + b4111_mRNA_2 + degradosome + 375 H2O + 0.224462 b4111_min_slack + 344.21 b4111_max_slack <-> 375 ADP C10H12N5O10P2 + b4111_mRNA_2_degr + 375 H+ + 375 Phosphate. b4111_mRNA_degr1, no gene assigned.
- b4111_mRNA_2_degr + 1502 H2O -> Orn_dim_inact + 309 AMP C10H12N5O7P + ATP C10H12N5O13P3 + 340 CMP C9H12N3O8P + degradosome_inact + 418 GMP C10H12N5O8P + 1502 H+ + 435 UMP C9H11N2O9P. b4111_mRNA_degr2, no gene assigned.
- Orn_dim + 334 ATP C10H12N5O13P3 + b4115_mRNA_2 + degradosome + 334 H2O + 0.252121 b4115_min_slack + 489.837 b4115_max_slack <-> 334 ADP C10H12N5O10P2 + b4115_mRNA_2_degr + 334 H+ + 334 Phosphate. b4115_mRNA_degr1, no gene assigned.
- b4115_mRNA_2_degr + 1337 H2O -> Orn_dim_inact + 248 AMP C10H12N5O7P + ATP C10H12N5O13P3 + 353 CMP C9H12N3O8P + degradosome_inact + 366 GMP C10H12N5O8P + 1337 H+ + 370 UMP C9H11N2O9P. b4115_mRNA_degr2, no gene assigned.
- Orn_dim + 567 ATP C10H12N5O13P3 + b4117_mRNA_2 + degradosome + 567 H2O + 0.148587 b4117_min_slack + 377.307 b4117_max_slack <-> 567 ADP C10H12N5O10P2 + b4117_mRNA_2_degr + 567 H+ + 567 Phosphate. b4117_mRNA_degr1, no gene assigned.
- b4117_mRNA_2_degr + 2270 H2O -> Orn_dim_inact + 566 AMP C10H12N5O7P + ATP C10H12N5O13P3 + 626 CMP C9H12N3O8P + degradosome_inact + 570 GMP C10H12N5O8P + 2270 H+ + 508 UMP C9H11N2O9P. b4117_mRNA_degr2, no gene assigned.
- Orn_dim + 339 ATP C10H12N5O13P3 + b4119_mRNA_2 + degradosome + 339 H2O + 0.248777 b4119_min_slack + 377.307 b4119_max_slack <-> 339 ADP C10H12N5O10P2 + b4119_mRNA_2_degr + 339 H+ + 339 Phosphate. b4119_mRNA_degr1, no gene assigned.
- b4119_mRNA_2_degr + 1355 H2O -> Orn_dim_inact + 330 AMP C10H12N5O7P + ATP C10H12N5O13P3 + 338 CMP C9H12N3O8P + degradosome_inact + 373 GMP C10H12N5O8P + 1355 H+ + 314 UMP C9H11N2O9P. b4119_mRNA_degr2, no gene assigned.
- Orn_dim + 352 ATP C10H12N5O13P3 + b4120_mRNA_2 + degradosome + 352 H2O + 0.239256 b4120_min_slack + 357.449 b4120_max_slack <-> 352 ADP C10H12N5O10P2 + b4120_mRNA_2_degr + 352 H+ + 352 Phosphate. b4120_mRNA_degr1, no gene assigned.
- b4120_mRNA_2_degr + 1409 H2O -> Orn_dim_inact + 294 AMP C10H12N5O7P + 303 CMP C9H12N3O8P + degradosome_inact + 345 GMP C10H12N5O8P + 1409 H+ + 468 UMP C9H11N2O9P. b4120_mRNA_degr2, no gene assigned.
- Orn_dim + 411 ATP C10H12N5O13P3 + b4122_mRNA_2 + degradosome + 411 H2O + 0.204849 b4122_min_slack + 820.809 b4122_max_slack <-> 411 ADP C10H12N5O10P2 + b4122_mRNA_2_degr + 411 H+ + 411 Phosphate. b4122_mRNA_degr1, no gene assigned.
- b4122_mRNA_2_degr + 1646 H2O -> Orn_dim_inact + 430 AMP C10H12N5O7P + 477 CMP C9H12N3O8P + degradosome_inact + 423 GMP C10H12N5O8P + 1646 H+ + 317 UMP C9H11N2O9P. b4122_mRNA_degr2, no gene assigned.
- Orn_dim + 335 ATP C10H12N5O13P3 + b4123_mRNA_2 + degradosome + 335 H2O + 0.251558 b4123_min_slack + 403.785 b4123_max_slack <-> 335 ADP C10H12N5O10P2 + b4123_mRNA_2_degr + 335 H+ + 335 Phosphate. b4123_mRNA_degr1, no gene assigned.
- b4123_mRNA_2_degr + 1340 H2O -> Orn_dim_inact + 261 AMP C10H12N5O7P + ATP C10H12N5O13P3 + 336 CMP C9H12N3O8P + degradosome_inact + 365 GMP C10H12N5O8P + 1340 H+ + 378 UMP C9H11N2O9P. b4123_mRNA_degr2, no gene assigned.
- Orn_dim + 379 ATP C10H12N5O13P3 + b4129_mRNA_2 + degradosome + 379 H2O + 0.222245 b4129_min_slack + 344.21 b4129_max_slack <-> 379 ADP C10H12N5O10P2 + b4129_mRNA_2_degr + 379 H+ + 379 Phosphate. b4129_mRNA_degr1, no gene assigned.
- b4129_mRNA_2_degr + 1517 H2O -> Orn_dim_inact + 400 AMP C10H12N5O7P + ATP C10H12N5O13P3 + 340 CMP C9H12N3O8P + degradosome_inact + 380 GMP C10H12N5O8P + 1517 H+ + 397 UMP C9H11N2O9P. b4129_mRNA_degr2, no gene assigned.
- GrpE_dim + b4131_m_DnaKJ_complex + H2O -> CadA_DnaK_GrpE_complex + DnaJ_dim_inact + ADP C10H12N5O10P2 + H+ + Phosphate. b4131_fold_KJE_2, no gene assigned.
- CadA_DnaK_GrpE_complex + ATP C10H12N5O13P3 -> CadA_mono + DnaK_mono.ATP_inact + GrpE_dim_inact. b4131_fold_KJE_3, no gene assigned.
- Orn_dim + 537 ATP C10H12N5O13P3 + b4131_mRNA_2 + degradosome + 537 H2O + 0.157092 b4131_min_slack + 344.21 b4131_max_slack <-> 537 ADP C10H12N5O10P2 + b4131_mRNA_2_degr + 537 H+ + 537 Phosphate. b4131_mRNA_degr1, no gene assigned.
- b4131_mRNA_2_degr + 2147 H2O -> Orn_dim_inact + 588 AMP C10H12N5O7P + 525 CMP C9H12N3O8P + degradosome_inact + 497 GMP C10H12N5O8P + 2147 H+ + 538 UMP C9H11N2O9P. b4131_mRNA_degr2, no gene assigned.
- Orn_dim + 333 ATP C10H12N5O13P3 + b4132_mRNA_2 + degradosome + 333 H2O + 0.252688 b4132_min_slack + 655.323 b4132_max_slack <-> 333 ADP C10H12N5O10P2 + b4132_mRNA_2_degr + 333 H+ + 333 Phosphate. b4132_mRNA_degr1, no gene assigned.
- b4132_mRNA_2_degr + 1334 H2O -> Orn_dim_inact + 266 AMP C10H12N5O7P + ATP C10H12N5O13P3 + 317 CMP C9H12N3O8P + degradosome_inact + 343 GMP C10H12N5O8P + 1334 H+ + 408 UMP C9H11N2O9P. b4132_mRNA_degr2, no gene assigned.
- Orn_dim + 144 ATP C10H12N5O13P3 + b4135_mRNA_2 + degradosome + 144 H2O + 0.585079 b4135_min_slack + 231.68 b4135_max_slack <-> 144 ADP C10H12N5O10P2 + b4135_mRNA_2_degr + 144 H+ + 144 Phosphate. b4135_mRNA_degr1, no gene assigned.
- b4135_mRNA_2_degr + 575 H2O -> Orn_dim_inact + 144 AMP C10H12N5O7P + 148 CMP C9H12N3O8P + degradosome_inact + 158 GMP C10H12N5O8P + 575 H+ + 126 UMP C9H11N2O9P. b4135_mRNA_degr2, no gene assigned.
- Orn_dim + 424 ATP C10H12N5O13P3 + b4136_mRNA_2 + degradosome + 424 H2O + 0.1987 b4136_min_slack + 205.202 b4136_max_slack <-> 424 ADP C10H12N5O10P2 + b4136_mRNA_2_degr + 424 H+ + 424 Phosphate. b4136_mRNA_degr1, no gene assigned.
- b4136_mRNA_2_degr + 1697 H2O -> Orn_dim_inact + 354 AMP C10H12N5O7P + ATP C10H12N5O13P3 + 470 CMP C9H12N3O8P + degradosome_inact + 454 GMP C10H12N5O8P + 1697 H+ + 419 UMP C9H11N2O9P. b4136_mRNA_degr2, no gene assigned.
- Orn_dim + 325 ATP C10H12N5O13P3 + b4138_mRNA_2 + degradosome + 325 H2O + 0.259087 b4138_min_slack + 377.307 b4138_max_slack <-> 325 ADP C10H12N5O10P2 + b4138_mRNA_2_degr + 325 H+ + 325 Phosphate. b4138_mRNA_degr1, no gene assigned.
- b4138_mRNA_2_degr + 1301 H2O -> Orn_dim_inact + 253 AMP C10H12N5O7P + ATP C10H12N5O13P3 + 353 CMP C9H12N3O8P + degradosome_inact + 332 GMP C10H12N5O8P + 1301 H+ + 363 UMP C9H11N2O9P. b4138_mRNA_degr2, no gene assigned.
- Orn_dim + 359 ATP C10H12N5O13P3 + b4139_mRNA_2 + degradosome + 359 H2O + 0.234764 b4139_min_slack + 410.404 b4139_max_slack <-> 359 ADP C10H12N5O10P2 + b4139_mRNA_2_degr + 359 H+ + 359 Phosphate. b4139_mRNA_degr1, no gene assigned.
- b4139_mRNA_2_degr + 1436 H2O -> Orn_dim_inact + 402 AMP C10H12N5O7P + ATP C10H12N5O13P3 + 357 CMP C9H12N3O8P + degradosome_inact + 350 GMP C10H12N5O8P + 1436 H+ + 327 UMP C9H11N2O9P. b4139_mRNA_degr2, no gene assigned.
- Orn_dim + 73 ATP C10H12N5O13P3 + b4142_mRNA_2 + degradosome + 73 H2O + 1.14438 b4142_min_slack + 344.21 b4142_max_slack <-> 73 ADP C10H12N5O10P2 + b4142_mRNA_2_degr + 73 H+ + 73 Phosphate. b4142_mRNA_degr1, no gene assigned.
- b4142_mRNA_2_degr + 293 H2O -> Orn_dim_inact + 78 AMP C10H12N5O7P + ATP C10H12N5O13P3 + 60 CMP C9H12N3O8P + degradosome_inact + 83 GMP C10H12N5O8P + 293 H+ + 72 UMP C9H11N2O9P. b4142_mRNA_degr2, no gene assigned.
- Orn_dim + 411 ATP C10H12N5O13P3 + b4143_mRNA_2 + degradosome + 411 H2O + 0.204849 b4143_min_slack + 456.74 b4143_max_slack <-> 411 ADP C10H12N5O10P2 + b4143_mRNA_2_degr + 411 H+ + 411 Phosphate. b4143_mRNA_degr1, no gene assigned.
- b4143_mRNA_2_degr + 1646 H2O -> Orn_dim_inact + 436 AMP C10H12N5O7P + ATP C10H12N5O13P3 + 394 CMP C9H12N3O8P + degradosome_inact + 477 GMP C10H12N5O8P + 1646 H+ + 339 UMP C9H11N2O9P. b4143_mRNA_degr2, no gene assigned.
- Orn_dim + 90 ATP C10H12N5O13P3 + b4151_mRNA_2 + degradosome + 90 H2O + 0.935154 b4151_min_slack + 549.412 b4151_max_slack <-> 90 ADP C10H12N5O10P2 + b4151_mRNA_2_degr + 90 H+ + 90 Phosphate. b4151_mRNA_degr1, no gene assigned.
- b4151_mRNA_2_degr + 359 H2O -> Orn_dim_inact + 60 AMP C10H12N5O7P + 89 CMP C9H12N3O8P + degradosome_inact + 107 GMP C10H12N5O8P + 359 H+ + 104 UMP C9H11N2O9P. b4151_mRNA_degr2, no gene assigned.
- Orn_dim + 99 ATP C10H12N5O13P3 + b4152_mRNA_2 + degradosome + 99 H2O + 0.850354 b4152_min_slack + 556.032 b4152_max_slack <-> 99 ADP C10H12N5O10P2 + b4152_mRNA_2_degr + 99 H+ + 99 Phosphate. b4152_mRNA_degr1, no gene assigned.
- b4152_mRNA_2_degr + 395 H2O -> Orn_dim_inact + 100 AMP C10H12N5O7P + 95 CMP C9H12N3O8P + degradosome_inact + 100 GMP C10H12N5O8P + 395 H+ + 101 UMP C9H11N2O9P. b4152_mRNA_degr2, no gene assigned.
- Orn_dim + 181 ATP C10H12N5O13P3 + b4153_mRNA_2 + degradosome + 181 H2O + 0.458683 b4153_min_slack + 370.688 b4153_max_slack <-> 181 ADP C10H12N5O10P2 + b4153_mRNA_2_degr + 181 H+ + 181 Phosphate. b4153_mRNA_degr1, no gene assigned.
- b4153_mRNA_2_degr + 726 H2O -> Orn_dim_inact + 181 AMP C10H12N5O7P + 198 CMP C9H12N3O8P + degradosome_inact + 192 GMP C10H12N5O8P + 726 H+ + 156 UMP C9H11N2O9P. b4153_mRNA_degr2, no gene assigned.
- Orn_dim + 452 ATP C10H12N5O13P3 + b4154_mRNA_2 + degradosome + 452 H2O + 0.186514 b4154_min_slack + 410.404 b4154_max_slack <-> 452 ADP C10H12N5O10P2 + b4154_mRNA_2_degr + 452 H+ + 452 Phosphate. b4154_mRNA_degr1, no gene assigned.
- b4154_mRNA_2_degr + 1808 H2O -> Orn_dim_inact + 422 AMP C10H12N5O7P + 491 CMP C9H12N3O8P + degradosome_inact + 528 GMP C10H12N5O8P + GTP C10H12N5O14P3 + 1808 H+ + 367 UMP C9H11N2O9P. b4154_mRNA_degr2, no gene assigned.
- Orn_dim + 831 ATP C10H12N5O13P3 + b4159_mRNA_2 + degradosome + 831 H2O + 0.101531 b4159_min_slack + 284.635 b4159_max_slack <-> 831 ADP C10H12N5O10P2 + b4159_mRNA_2_degr + 831 H+ + 831 Phosphate. b4159_mRNA_degr1, no gene assigned.
- b4159_mRNA_2_degr + 3323 H2O -> Orn_dim_inact + 716 AMP C10H12N5O7P + 895 CMP C9H12N3O8P + degradosome_inact + 958 GMP C10H12N5O8P + 3323 H+ + 755 UMP C9H11N2O9P. b4159_mRNA_degr2, no gene assigned.
- Orn_dim + 242 ATP C10H12N5O13P3 + b4160_mRNA_2 + degradosome + 242 H2O + 0.348032 b4160_min_slack + 145.627 b4160_max_slack <-> 242 ADP C10H12N5O10P2 + b4160_mRNA_2_degr + 242 H+ + 242 Phosphate. b4160_mRNA_degr1, no gene assigned.
- b4160_mRNA_2_degr + 968 H2O -> Orn_dim_inact + 236 AMP C10H12N5O7P + 266 CMP C9H12N3O8P + degradosome_inact + 252 GMP C10H12N5O8P + 968 H+ + 214 UMP C9H11N2O9P + UTP C9H11N2O15P3. b4160_mRNA_degr2, no gene assigned.
- Orn_dim + 263 ATP C10H12N5O13P3 + b4161_mRNA_2 + degradosome + 263 H2O + 0.320295 b4161_min_slack + 344.21 b4161_max_slack <-> 263 ADP C10H12N5O10P2 + b4161_mRNA_2_degr + 263 H+ + 263 Phosphate. b4161_mRNA_degr1, no gene assigned.
- b4161_mRNA_2_degr + 1052 H2O -> Orn_dim_inact + 253 AMP C10H12N5O7P + 275 CMP C9H12N3O8P + degradosome_inact + 293 GMP C10H12N5O8P + 1052 H+ + 231 UMP C9H11N2O9P + UTP C9H11N2O15P3. b4161_mRNA_degr2, no gene assigned.
- Orn_dim + 136 ATP C10H12N5O13P3 + b4162_mRNA_2 + degradosome + 136 H2O + 0.617168 b4162_min_slack + 251.538 b4162_max_slack <-> 136 ADP C10H12N5O10P2 + b4162_mRNA_2_degr + 136 H+ + 136 Phosphate. b4162_mRNA_degr1, no gene assigned.
- b4162_mRNA_2_degr + 545 H2O -> Orn_dim_inact + 133 AMP C10H12N5O7P + ATP C10H12N5O13P3 + 133 CMP C9H12N3O8P + degradosome_inact + 162 GMP C10H12N5O8P + 545 H+ + 117 UMP C9H11N2O9P. b4162_mRNA_degr2, no gene assigned.
- Orn_dim + 387 ATP C10H12N5O13P3 + b4167_mRNA_2 + degradosome + 387 H2O + 0.217941 b4167_min_slack + 344.21 b4167_max_slack <-> 387 ADP C10H12N5O10P2 + b4167_mRNA_2_degr + 387 H+ + 387 Phosphate. b4167_mRNA_degr1, no gene assigned.
- b4167_mRNA_2_degr + 1547 H2O -> Orn_dim_inact + 328 AMP C10H12N5O7P + ATP C10H12N5O13P3 + 402 CMP C9H12N3O8P + degradosome_inact + 482 GMP C10H12N5O8P + 1547 H+ + 335 UMP C9H11N2O9P. b4167_mRNA_degr2, no gene assigned.
- Orn_dim + 108 ATP C10H12N5O13P3 + b4168_mRNA_2 + degradosome + 108 H2O + 0.729137 b4168_min_slack + 344.21 b4168_max_slack <-> 108 ADP C10H12N5O10P2 + b4168_mRNA_2_degr + 108 H+ + 108 Phosphate. b4168_mRNA_degr1, no gene assigned.
- b4168_mRNA_2_degr + 432 H2O -> Orn_dim_inact + 95 AMP C10H12N5O7P + 105 CMP C9H12N3O8P + degradosome_inact + 124 GMP C10H12N5O8P + 432 H+ + 109 UMP C9H11N2O9P. b4168_mRNA_degr2, no gene assigned.
- Orn_dim + 334 ATP C10H12N5O13P3 + b4169_mRNA_2 + degradosome + 334 H2O + 0.252121 b4169_min_slack + 244.919 b4169_max_slack <-> 334 ADP C10H12N5O10P2 + b4169_mRNA_2_degr + 334 H+ + 334 Phosphate. b4169_mRNA_degr1, no gene assigned.
- b4169_mRNA_2_degr + 1337 H2O -> Orn_dim_inact + 318 AMP C10H12N5O7P + 356 CMP C9H12N3O8P + degradosome_inact + 381 GMP C10H12N5O8P + 1337 H+ + 283 UMP C9H11N2O9P. b4169_mRNA_degr2, no gene assigned.
- Orn_dim + 462 ATP C10H12N5O13P3 + b4170_mRNA_2 + degradosome + 462 H2O + 0.18258 b4170_min_slack + 178.724 b4170_max_slack <-> 462 ADP C10H12N5O10P2 + b4170_mRNA_2_degr + 462 H+ + 462 Phosphate. b4170_mRNA_degr1, no gene assigned.
- b4170_mRNA_2_degr + 1847 H2O -> Orn_dim_inact + 436 AMP C10H12N5O7P + 516 CMP C9H12N3O8P + degradosome_inact + 524 GMP C10H12N5O8P + 1847 H+ + 372 UMP C9H11N2O9P. b4170_mRNA_degr2, no gene assigned.
- Orn_dim + 235 ATP C10H12N5O13P3 + b4171_mRNA_2 + degradosome + 235 H2O + 0.354612 b4171_min_slack + 410.404 b4171_max_slack <-> 235 ADP C10H12N5O10P2 + b4171_mRNA_2_degr + 235 H+ + 235 Phosphate. b4171_mRNA_degr1, no gene assigned.
- b4171_mRNA_2_degr + 942 H2O -> Orn_dim_inact + 211 AMP C10H12N5O7P + 219 CMP C9H12N3O8P + degradosome_inact + 286 GMP C10H12N5O8P + 942 H+ + 227 UMP C9H11N2O9P. b4171_mRNA_degr2, no gene assigned.
- Orn_dim + 77 ATP C10H12N5O13P3 + b4172_mRNA_2 + degradosome + 77 H2O + 1.089 b4172_min_slack + 476.599 b4172_max_slack <-> 77 ADP C10H12N5O10P2 + b4172_mRNA_2_degr + 77 H+ + 77 Phosphate. b4172_mRNA_degr1, no gene assigned.
- b4172_mRNA_2_degr + 308 H2O -> Orn_dim_inact + 81 AMP C10H12N5O7P + 75 CMP C9H12N3O8P + degradosome_inact + 76 GMP C10H12N5O8P + 308 H+ + 77 UMP C9H11N2O9P. b4172_mRNA_degr2, no gene assigned.
- Orn_dim + 320 ATP C10H12N5O13P3 + b4173_mRNA_2 + degradosome + 320 H2O + 0.263331 b4173_min_slack + 251.538 b4173_max_slack <-> 320 ADP C10H12N5O10P2 + b4173_mRNA_2_degr + 320 H+ + 320 Phosphate. b4173_mRNA_degr1, no gene assigned.
- b4173_mRNA_2_degr + 1280 H2O -> Orn_dim_inact + 298 AMP C10H12N5O7P + 312 CMP C9H12N3O8P + degradosome_inact + 378 GMP C10H12N5O8P + 1280 H+ + 293 UMP C9H11N2O9P. b4173_mRNA_degr2, no gene assigned.
- Orn_dim + 315 ATP C10H12N5O13P3 + b4174_mRNA_2 + degradosome + 315 H2O + 0.267717 b4174_min_slack + 145.627 b4174_max_slack <-> 315 ADP C10H12N5O10P2 + b4174_mRNA_2_degr + 315 H+ + 315 Phosphate. b4174_mRNA_degr1, no gene assigned.
- b4174_mRNA_2_degr + 1259 H2O -> Orn_dim_inact + 317 AMP C10H12N5O7P + 327 CMP C9H12N3O8P + degradosome_inact + 381 GMP C10H12N5O8P + 1259 H+ + 235 UMP C9H11N2O9P. b4174_mRNA_degr2, no gene assigned.
- Orn_dim + 251 ATP C10H12N5O13P3 + b4175_mRNA_2 + degradosome + 251 H2O + 0.335577 b4175_min_slack + 211.822 b4175_max_slack <-> 251 ADP C10H12N5O10P2 + b4175_mRNA_2_degr + 251 H+ + 251 Phosphate. b4175_mRNA_degr1, no gene assigned.
- b4175_mRNA_2_degr + 1004 H2O -> Orn_dim_inact + 248 AMP C10H12N5O7P + 249 CMP C9H12N3O8P + degradosome_inact + 284 GMP C10H12N5O8P + 1004 H+ + 224 UMP C9H11N2O9P. b4175_mRNA_degr2, no gene assigned.
- GrpE_dim + b4177_m_DnaKJ_complex + H2O -> DnaJ_dim_inact + PurA_DnaK_GrpE_complex + ADP C10H12N5O10P2 + H+ + Phosphate. b4177_fold_KJE_2, no gene assigned.
- PurA_DnaK_GrpE_complex + ATP C10H12N5O13P3 -> DnaK_mono.ATP_inact + GrpE_dim_inact + PurA_mono. b4177_fold_KJE_3, no gene assigned.
- Orn_dim + 324 ATP C10H12N5O13P3 + b4177_mRNA_2 + degradosome + 324 H2O + 0.259685 b4177_min_slack + 344.21 b4177_max_slack <-> 324 ADP C10H12N5O10P2 + b4177_mRNA_2_degr + 324 H+ + 324 Phosphate. b4177_mRNA_degr1, no gene assigned.
- b4177_mRNA_2_degr + 1298 H2O -> Orn_dim_inact + 286 AMP C10H12N5O7P + ATP C10H12N5O13P3 + 330 CMP C9H12N3O8P + degradosome_inact + 370 GMP C10H12N5O8P + 1298 H+ + 312 UMP C9H11N2O9P. b4177_mRNA_degr2, no gene assigned.
- Orn_dim + 106 ATP C10H12N5O13P3 + b4178_mRNA_2 + degradosome + 106 H2O + 0.79061 b4178_min_slack + 602.368 b4178_max_slack <-> 106 ADP C10H12N5O10P2 + b4178_mRNA_2_degr + 106 H+ + 106 Phosphate. b4178_mRNA_degr1, no gene assigned.
- b4178_mRNA_2_degr + 425 H2O -> Orn_dim_inact + 103 AMP C10H12N5O7P + 89 CMP C9H12N3O8P + degradosome_inact + 116 GMP C10H12N5O8P + GTP C10H12N5O14P3 + 425 H+ + 117 UMP C9H11N2O9P. b4178_mRNA_degr2, no gene assigned.
- GrpE_dim + b4179_m_DnaKJ_complex + H2O -> DnaJ_dim_inact + Rnr_DnaK_GrpE_complex + ADP C10H12N5O10P2 + H+ + Phosphate. b4179_fold_KJE_2, no gene assigned.
- Rnr_DnaK_GrpE_complex + ATP C10H12N5O13P3 -> DnaK_mono.ATP_inact + GrpE_dim_inact + Rnr_mono. b4179_fold_KJE_3, no gene assigned.
- Orn_dim + 610 ATP C10H12N5O13P3 + b4179_mRNA_2 + degradosome + 610 H2O + 0.138187 b4179_min_slack + 264.777 b4179_max_slack <-> 610 ADP C10H12N5O10P2 + b4179_mRNA_2_degr + 610 H+ + 610 Phosphate. b4179_mRNA_degr1, no gene assigned.
- b4179_mRNA_2_degr + 2441 H2O -> Orn_dim_inact + 589 AMP C10H12N5O7P + 622 CMP C9H12N3O8P + degradosome_inact + 728 GMP C10H12N5O8P + 2441 H+ + 503 UMP C9H11N2O9P. b4179_mRNA_degr2, no gene assigned.
- Orn_dim + 183 ATP C10H12N5O13P3 + b4180_mRNA_2 + degradosome + 183 H2O + 0.46056 b4180_min_slack + 218.441 b4180_max_slack <-> 183 ADP C10H12N5O10P2 + b4180_mRNA_2_degr + 183 H+ + 183 Phosphate. b4180_mRNA_degr1, no gene assigned.
- b4180_mRNA_2_degr + 731 H2O -> Orn_dim_inact + 163 AMP C10H12N5O7P + 194 CMP C9H12N3O8P + degradosome_inact + 218 GMP C10H12N5O8P + 731 H+ + 157 UMP C9H11N2O9P. b4180_mRNA_degr2, no gene assigned.
- Orn_dim + 266 ATP C10H12N5O13P3 + b4192_mRNA_2 + degradosome + 266 H2O + 0.316689 b4192_min_slack + 397.165 b4192_max_slack <-> 266 ADP C10H12N5O10P2 + b4192_mRNA_2_degr + 266 H+ + 266 Phosphate. b4192_mRNA_degr1, no gene assigned.
- b4192_mRNA_2_degr + 1064 H2O -> Orn_dim_inact + 266 AMP C10H12N5O7P + ATP C10H12N5O13P3 + 262 CMP C9H12N3O8P + degradosome_inact + 294 GMP C10H12N5O8P + 1064 H+ + 242 UMP C9H11N2O9P. b4192_mRNA_degr2, no gene assigned.
- Orn_dim + 349 ATP C10H12N5O13P3 + b4193_mRNA_2 + degradosome + 349 H2O + 0.241309 b4193_min_slack + 589.129 b4193_max_slack <-> 349 ADP C10H12N5O10P2 + b4193_mRNA_2_degr + 349 H+ + 349 Phosphate. b4193_mRNA_degr1, no gene assigned.
- b4193_mRNA_2_degr + 1397 H2O -> Orn_dim_inact + 275 AMP C10H12N5O7P + ATP C10H12N5O13P3 + 366 CMP C9H12N3O8P + degradosome_inact + 376 GMP C10H12N5O8P + 1397 H+ + 380 UMP C9H11N2O9P. b4193_mRNA_degr2, no gene assigned.
- Orn_dim + 76 ATP C10H12N5O13P3 + b4194_mRNA_2 + degradosome + 76 H2O + 1.09964 b4194_min_slack + 344.21 b4194_max_slack <-> 76 ADP C10H12N5O10P2 + b4194_mRNA_2_degr + 76 H+ + 76 Phosphate. b4194_mRNA_degr1, no gene assigned.
- b4194_mRNA_2_degr + 305 H2O -> Orn_dim_inact + 83 AMP C10H12N5O7P + 72 CMP C9H12N3O8P + degradosome_inact + 83 GMP C10H12N5O8P + 305 H+ + 68 UMP C9H11N2O9P. b4194_mRNA_degr2, no gene assigned.
- Orn_dim + 116 ATP C10H12N5O13P3 + b4195_mRNA_2 + degradosome + 116 H2O + 0.724443 b4195_min_slack + 377.307 b4195_max_slack <-> 116 ADP C10H12N5O10P2 + b4195_mRNA_2_degr + 116 H+ + 116 Phosphate. b4195_mRNA_degr1, no gene assigned.
- b4195_mRNA_2_degr + 464 H2O -> Orn_dim_inact + 115 AMP C10H12N5O7P + 115 CMP C9H12N3O8P + degradosome_inact + 136 GMP C10H12N5O8P + 464 H+ + 99 UMP C9H11N2O9P. b4195_mRNA_degr2, no gene assigned.
- Orn_dim + 162 ATP C10H12N5O13P3 + b4196_mRNA_2 + degradosome + 162 H2O + 0.517777 b4196_min_slack + 436.882 b4196_max_slack <-> 162 ADP C10H12N5O10P2 + b4196_mRNA_2_degr + 162 H+ + 162 Phosphate. b4196_mRNA_degr1, no gene assigned.
- b4196_mRNA_2_degr + 650 H2O -> Orn_dim_inact + 146 AMP C10H12N5O7P + 174 CMP C9H12N3O8P + degradosome_inact + 198 GMP C10H12N5O8P + 650 H+ + 133 UMP C9H11N2O9P. b4196_mRNA_degr2, no gene assigned.
- Orn_dim + 213 ATP C10H12N5O13P3 + b4197_mRNA_2 + degradosome + 213 H2O + 0.394382 b4197_min_slack + 880.383 b4197_max_slack <-> 213 ADP C10H12N5O10P2 + b4197_mRNA_2_degr + 213 H+ + 213 Phosphate. b4197_mRNA_degr1, no gene assigned.
- b4197_mRNA_2_degr + 854 H2O -> Orn_dim_inact + 192 AMP C10H12N5O7P + 207 CMP C9H12N3O8P + degradosome_inact + 278 GMP C10H12N5O8P + 854 H+ + 178 UMP C9H11N2O9P. b4197_mRNA_degr2, no gene assigned.
- Orn_dim + 171 ATP C10H12N5O13P3 + b4198_mRNA_2 + degradosome + 171 H2O + 0.490684 b4198_min_slack + 364.068 b4198_max_slack <-> 171 ADP C10H12N5O10P2 + b4198_mRNA_2_degr + 171 H+ + 171 Phosphate. b4198_mRNA_degr1, no gene assigned.
- b4198_mRNA_2_degr + 685 H2O -> Orn_dim_inact + 162 AMP C10H12N5O7P + 182 CMP C9H12N3O8P + degradosome_inact + 211 GMP C10H12N5O8P + 685 H+ + 131 UMP C9H11N2O9P. b4198_mRNA_degr2, no gene assigned.
- Orn_dim + 99 ATP C10H12N5O13P3 + b4200_mRNA_2 + degradosome + 99 H2O + 0.850354 b4200_min_slack + 417.024 b4200_max_slack <-> 99 ADP C10H12N5O10P2 + b4200_mRNA_2_degr + 99 H+ + 99 Phosphate. b4200_mRNA_degr1, no gene assigned.
- b4200_mRNA_2_degr + 395 H2O -> Orn_dim_inact + 103 AMP C10H12N5O7P + ATP C10H12N5O13P3 + 102 CMP C9H12N3O8P + degradosome_inact + 106 GMP C10H12N5O8P + 395 H+ + 84 UMP C9H11N2O9P. b4200_mRNA_degr2, no gene assigned.
- Orn_dim + 78 ATP C10H12N5O13P3 + b4201_mRNA_2 + degradosome + 78 H2O + 1.06832 b4201_min_slack + 450.121 b4201_max_slack <-> 78 ADP C10H12N5O10P2 + b4201_mRNA_2_degr + 78 H+ + 78 Phosphate. b4201_mRNA_degr1, no gene assigned.
- b4201_mRNA_2_degr + 314 H2O -> Orn_dim_inact + 76 AMP C10H12N5O7P + 78 CMP C9H12N3O8P + degradosome_inact + 87 GMP C10H12N5O8P + 314 H+ + 74 UMP C9H11N2O9P. b4201_mRNA_degr2, no gene assigned.
- Orn_dim + 57 ATP C10H12N5O13P3 + b4202_mRNA_2 + degradosome + 57 H2O + 1.47419 b4202_min_slack + 410.404 b4202_max_slack <-> 57 ADP C10H12N5O10P2 + b4202_mRNA_2_degr + 57 H+ + 57 Phosphate. b4202_mRNA_degr1, no gene assigned.
- b4202_mRNA_2_degr + 227 H2O -> Orn_dim_inact + 58 AMP C10H12N5O7P + 69 CMP C9H12N3O8P + degradosome_inact + 51 GMP C10H12N5O8P + 227 H+ + 50 UMP C9H11N2O9P. b4202_mRNA_degr2, no gene assigned.
- Orn_dim + 112 ATP C10H12N5O13P3 + b4203_mRNA_2 + degradosome + 112 H2O + 0.748538 b4203_min_slack + 370.688 b4203_max_slack <-> 112 ADP C10H12N5O10P2 + b4203_mRNA_2_degr + 112 H+ + 112 Phosphate. b4203_mRNA_degr1, no gene assigned.
- b4203_mRNA_2_degr + 449 H2O -> Orn_dim_inact + 121 AMP C10H12N5O7P + 102 CMP C9H12N3O8P + degradosome_inact + 122 GMP C10H12N5O8P + 449 H+ + 105 UMP C9H11N2O9P. b4203_mRNA_degr2, no gene assigned.
- Orn_dim + 353 ATP C10H12N5O13P3 + b4208_mRNA_2 + degradosome + 353 H2O + 0.238749 b4208_min_slack + 364.068 b4208_max_slack <-> 353 ADP C10H12N5O10P2 + b4208_mRNA_2_degr + 353 H+ + 353 Phosphate. b4208_mRNA_degr1, no gene assigned.
- b4208_mRNA_2_degr + 1412 H2O -> Orn_dim_inact + 255 AMP C10H12N5O7P + ATP C10H12N5O13P3 + 327 CMP C9H12N3O8P + degradosome_inact + 416 GMP C10H12N5O8P + 1412 H+ + 414 UMP C9H11N2O9P. b4208_mRNA_degr2, no gene assigned.
- Orn_dim + 486 ATP C10H12N5O13P3 + b4213_mRNA_2 + degradosome + 486 H2O + 0.173568 b4213_min_slack + 364.068 b4213_max_slack <-> 486 ADP C10H12N5O10P2 + b4213_mRNA_2_degr + 486 H+ + 486 Phosphate. b4213_mRNA_degr1, no gene assigned.
- b4213_mRNA_2_degr + 1943 H2O -> Orn_dim_inact + 540 AMP C10H12N5O7P + ATP C10H12N5O13P3 + 443 CMP C9H12N3O8P + degradosome_inact + 519 GMP C10H12N5O8P + 1943 H+ + 441 UMP C9H11N2O9P. b4213_mRNA_degr2, no gene assigned.
- Orn_dim + 159 ATP C10H12N5O13P3 + b4219_mRNA_2 + degradosome + 159 H2O + 0.527485 b4219_min_slack + 344.21 b4219_max_slack <-> 159 ADP C10H12N5O10P2 + b4219_mRNA_2_degr + 159 H+ + 159 Phosphate. b4219_mRNA_degr1, no gene assigned.
- b4219_mRNA_2_degr + 638 H2O -> Orn_dim_inact + 141 AMP C10H12N5O7P + ATP C10H12N5O13P3 + 175 CMP C9H12N3O8P + degradosome_inact + 173 GMP C10H12N5O8P + 638 H+ + 149 UMP C9H11N2O9P. b4219_mRNA_degr2, no gene assigned.
- GrpE_dim + b4226_m_DnaKJ_complex + H2O -> DnaJ_dim_inact + Ppa_DnaK_GrpE_complex + ADP C10H12N5O10P2 + H+ + Phosphate. b4226_fold_KJE_2, no gene assigned.
- Ppa_DnaK_GrpE_complex + ATP C10H12N5O13P3 -> DnaK_mono.ATP_inact + GrpE_dim_inact + Ppa_mono. b4226_fold_KJE_3, no gene assigned.
- Orn_dim + 132 ATP C10H12N5O13P3 + b4226_mRNA_2 + degradosome + 132 H2O + 0.634569 b4226_min_slack + 231.68 b4226_max_slack <-> 132 ADP C10H12N5O10P2 + b4226_mRNA_2_degr + 132 H+ + 132 Phosphate. b4226_mRNA_degr1, no gene assigned.
- b4226_mRNA_2_degr + 530 H2O -> Orn_dim_inact + 146 AMP C10H12N5O7P + ATP C10H12N5O13P3 + 139 CMP C9H12N3O8P + degradosome_inact + 133 GMP C10H12N5O8P + 530 H+ + 112 UMP C9H11N2O9P. b4226_mRNA_degr2, no gene assigned.
- Orn_dim + 239 ATP C10H12N5O13P3 + b4227_mRNA_2 + degradosome + 239 H2O + 0.352391 b4227_min_slack + 377.307 b4227_max_slack <-> 239 ADP C10H12N5O10P2 + b4227_mRNA_2_degr + 239 H+ + 239 Phosphate. b4227_mRNA_degr1, no gene assigned.
- b4227_mRNA_2_degr + 956 H2O -> Orn_dim_inact + 284 AMP C10H12N5O7P + ATP C10H12N5O13P3 + 219 CMP C9H12N3O8P + degradosome_inact + 258 GMP C10H12N5O8P + 956 H+ + 195 UMP C9H11N2O9P. b4227_mRNA_degr2, no gene assigned.
- Orn_dim + 255 ATP C10H12N5O13P3 + b4230_mRNA_2 + degradosome + 255 H2O + 0.329678 b4230_min_slack + 655.323 b4230_max_slack <-> 255 ADP C10H12N5O10P2 + b4230_mRNA_2_degr + 255 H+ + 255 Phosphate. b4230_mRNA_degr1, no gene assigned.
- b4230_mRNA_2_degr + 1022 H2O -> Orn_dim_inact + 179 AMP C10H12N5O7P + 259 CMP C9H12N3O8P + degradosome_inact + 330 GMP C10H12N5O8P + 1022 H+ + 255 UMP C9H11N2O9P. b4230_mRNA_degr2, no gene assigned.
- Orn_dim + 245 ATP C10H12N5O13P3 + b4231_mRNA_2 + degradosome + 245 H2O + 0.338606 b4231_min_slack + 364.068 b4231_max_slack <-> 245 ADP C10H12N5O10P2 + b4231_mRNA_2_degr + 245 H+ + 245 Phosphate. b4231_mRNA_degr1, no gene assigned.
- b4231_mRNA_2_degr + 981 H2O -> Orn_dim_inact + 178 AMP C10H12N5O7P + 233 CMP C9H12N3O8P + degradosome_inact + 279 GMP C10H12N5O8P + 981 H+ + 292 UMP C9H11N2O9P. b4231_mRNA_degr2, no gene assigned.
- GrpE_dim + b4232_m_DnaKJ_complex + H2O -> DnaJ_dim_inact + Fbp_DnaK_GrpE_complex + ADP C10H12N5O10P2 + H+ + Phosphate. b4232_fold_KJE_2, no gene assigned.
- Fbp_DnaK_GrpE_complex + ATP C10H12N5O13P3 -> DnaK_mono.ATP_inact + Fbp_mono + GrpE_dim_inact. b4232_fold_KJE_3, no gene assigned.
- Orn_dim + 249 ATP C10H12N5O13P3 + b4232_mRNA_2 + degradosome + 249 H2O + 0.337591 b4232_min_slack + 370.688 b4232_max_slack <-> 249 ADP C10H12N5O10P2 + b4232_mRNA_2_degr + 249 H+ + 249 Phosphate. b4232_mRNA_degr1, no gene assigned.
- b4232_mRNA_2_degr + 998 H2O -> Orn_dim_inact + 250 AMP C10H12N5O7P + ATP C10H12N5O13P3 + 258 CMP C9H12N3O8P + degradosome_inact + 256 GMP C10H12N5O8P + 998 H+ + 234 UMP C9H11N2O9P. b4232_mRNA_degr2, no gene assigned.
- Orn_dim + 343 ATP C10H12N5O13P3 + b4233_mRNA_2 + degradosome + 343 H2O + 0.24552 b4233_min_slack + 264.777 b4233_max_slack <-> 343 ADP C10H12N5O10P2 + b4233_mRNA_2_degr + 343 H+ + 343 Phosphate. b4233_mRNA_degr1, no gene assigned.
- b4233_mRNA_2_degr + 1373 H2O -> Orn_dim_inact + 303 AMP C10H12N5O7P + ATP C10H12N5O13P3 + 325 CMP C9H12N3O8P + degradosome_inact + 435 GMP C10H12N5O8P + 1373 H+ + 310 UMP C9H11N2O9P. b4233_mRNA_degr2, no gene assigned.
- Orn_dim + 116 ATP C10H12N5O13P3 + b4237_mRNA_2 + degradosome + 116 H2O + 0.724443 b4237_min_slack + 417.024 b4237_max_slack <-> 116 ADP C10H12N5O10P2 + b4237_mRNA_2_degr + 116 H+ + 116 Phosphate. b4237_mRNA_degr1, no gene assigned.
- b4237_mRNA_2_degr + 464 H2O -> Orn_dim_inact + 117 AMP C10H12N5O7P + 120 CMP C9H12N3O8P + degradosome_inact + 117 GMP C10H12N5O8P + 464 H+ + 111 UMP C9H11N2O9P. b4237_mRNA_degr2, no gene assigned.
- Orn_dim + 534 ATP C10H12N5O13P3 + b4238_mRNA_2 + degradosome + 534 H2O + 0.157753 b4238_min_slack + 357.449 b4238_max_slack <-> 534 ADP C10H12N5O10P2 + b4238_mRNA_2_degr + 534 H+ + 534 Phosphate. b4238_mRNA_degr1, no gene assigned.
- b4238_mRNA_2_degr + 2138 H2O -> Orn_dim_inact + 538 AMP C10H12N5O7P + ATP C10H12N5O13P3 + 555 CMP C9H12N3O8P + degradosome_inact + 590 GMP C10H12N5O8P + 2138 H+ + 455 UMP C9H11N2O9P. b4238_mRNA_degr2, no gene assigned.
- GrpE_dim + b4239_m_DnaKJ_complex + H2O -> DnaJ_dim_inact + TreC_DnaK_GrpE_complex + ADP C10H12N5O10P2 + H+ + Phosphate. b4239_fold_KJE_2, no gene assigned.
- TreC_DnaK_GrpE_complex + ATP C10H12N5O13P3 -> DnaK_mono.ATP_inact + GrpE_dim_inact + TreC_mono. b4239_fold_KJE_3, no gene assigned.
- Orn_dim + 414 ATP C10H12N5O13P3 + b4239_mRNA_2 + degradosome + 414 H2O + 0.203736 b4239_min_slack + 344.21 b4239_max_slack <-> 414 ADP C10H12N5O10P2 + b4239_mRNA_2_degr + 414 H+ + 414 Phosphate. b4239_mRNA_degr1, no gene assigned.
- b4239_mRNA_2_degr + 1655 H2O -> Orn_dim_inact + 404 AMP C10H12N5O7P + 429 CMP C9H12N3O8P + degradosome_inact + 450 GMP C10H12N5O8P + 1655 H+ + 373 UMP C9H11N2O9P. b4239_mRNA_degr2, no gene assigned.
- Orn_dim + 355 ATP C10H12N5O13P3 + b4240_mRNA_2 + degradosome + 355 H2O + 0.237239 b4240_min_slack + 390.546 b4240_max_slack <-> 355 ADP C10H12N5O10P2 + b4240_mRNA_2_degr + 355 H+ + 355 Phosphate. b4240_mRNA_degr1, no gene assigned.
- b4240_mRNA_2_degr + 1421 H2O -> Orn_dim_inact + 283 AMP C10H12N5O7P + ATP C10H12N5O13P3 + 372 CMP C9H12N3O8P + degradosome_inact + 401 GMP C10H12N5O8P + 1421 H+ + 365 UMP C9H11N2O9P. b4240_mRNA_degr2, no gene assigned.
- Orn_dim + 674 ATP C10H12N5O13P3 + b4242_mRNA_2 + degradosome + 674 H2O + 0.125126 b4242_min_slack + 1211.35 b4242_max_slack <-> 674 ADP C10H12N5O10P2 + b4242_mRNA_2_degr + 674 H+ + 674 Phosphate. b4242_mRNA_degr1, no gene assigned.
- b4242_mRNA_2_degr + 2696 H2O -> Orn_dim_inact + 620 AMP C10H12N5O7P + ATP C10H12N5O13P3 + 636 CMP C9H12N3O8P + degradosome_inact + 779 GMP C10H12N5O8P + 2696 H+ + 661 UMP C9H11N2O9P. b4242_mRNA_degr2, no gene assigned.
- Orn_dim + 115 ATP C10H12N5O13P3 + b4244_mRNA_2 + degradosome + 115 H2O + 0.729137 b4244_min_slack + 516.315 b4244_max_slack <-> 115 ADP C10H12N5O10P2 + b4244_mRNA_2_degr + 115 H+ + 115 Phosphate. b4244_mRNA_degr1, no gene assigned.
- b4244_mRNA_2_degr + 461 H2O -> Orn_dim_inact + 131 AMP C10H12N5O7P + 113 CMP C9H12N3O8P + degradosome_inact + 111 GMP C10H12N5O8P + 461 H+ + 107 UMP C9H11N2O9P. b4244_mRNA_degr2, no gene assigned.
- Orn_dim + 234 ATP C10H12N5O13P3 + b4245_mRNA_2 + degradosome + 234 H2O + 0.360289 b4245_min_slack + 436.882 b4245_max_slack <-> 234 ADP C10H12N5O10P2 + b4245_mRNA_2_degr + 234 H+ + 234 Phosphate. b4245_mRNA_degr1, no gene assigned.
- b4245_mRNA_2_degr + 935 H2O -> Orn_dim_inact + 228 AMP C10H12N5O7P + 260 CMP C9H12N3O8P + degradosome_inact + 243 GMP C10H12N5O8P + 935 H+ + 205 UMP C9H11N2O9P. b4245_mRNA_degr2, no gene assigned.
- Orn_dim + 33 ATP C10H12N5O13P3 + b4246_mRNA_2 + degradosome + 33 H2O + 2.48228 b4246_min_slack + 582.509 b4246_max_slack <-> 33 ADP C10H12N5O10P2 + b4246_mRNA_2_degr + 33 H+ + 33 Phosphate. b4246_mRNA_degr1, no gene assigned.
- b4246_mRNA_2_degr + 134 H2O -> Orn_dim_inact + 24 AMP C10H12N5O7P + ATP C10H12N5O13P3 + 37 CMP C9H12N3O8P + degradosome_inact + 31 GMP C10H12N5O8P + 134 H+ + 42 UMP C9H11N2O9P. b4246_mRNA_degr2, no gene assigned.
- Orn_dim + 251 ATP C10H12N5O13P3 + b4254_mRNA_2 + degradosome + 251 H2O + 0.335577 b4254_min_slack + 635.465 b4254_max_slack <-> 251 ADP C10H12N5O10P2 + b4254_mRNA_2_degr + 251 H+ + 251 Phosphate. b4254_mRNA_degr1, no gene assigned.
- b4254_mRNA_2_degr + 1004 H2O -> Orn_dim_inact + 257 AMP C10H12N5O7P + ATP C10H12N5O13P3 + 239 CMP C9H12N3O8P + degradosome_inact + 285 GMP C10H12N5O8P + 1004 H+ + 223 UMP C9H11N2O9P. b4254_mRNA_degr2, no gene assigned.
- GrpE_dim + b4258_m_DnaKJ_complex + H2O -> DnaJ_dim_inact + ValS_DnaK_GrpE_complex + ADP C10H12N5O10P2 + H+ + Phosphate. b4258_fold_KJE_2, no gene assigned.
- ValS_DnaK_GrpE_complex + ATP C10H12N5O13P3 -> DnaK_mono.ATP_inact + GrpE_dim_inact + ValS_mono. b4258_fold_KJE_3, no gene assigned.
- Orn_dim + 714 ATP C10H12N5O13P3 + b4258_mRNA_2 + degradosome + 714 H2O + 0.118163 b4258_min_slack + 145.627 b4258_max_slack <-> 714 ADP C10H12N5O10P2 + b4258_mRNA_2_degr + 714 H+ + 714 Phosphate. b4258_mRNA_degr1, no gene assigned.